model (C-CoMP-STC/GEM-mit1002): Alternate Carbon Metabolism
Organism: an organism or community that the file does not name
6 reactions and 5 genes.
The model file names no subsystems; reactions are grouped by the subsystem or pathway that their identifiers have in BiGG, VMH, KEGG or MetaCyc, so a group may be only a fragment of its pathway.

1. Lactose galactohydrolase, EC 3.2.1.23, 3.2.1.108
   H2O + LACT ⇌ D-Glucose + Galactose  (cytosol)
   Genes: GCF_001077695.1_assembly_NZ_JXRW01000036.1_10_CDS

2. Acetyl-CoA:maltose O-acetyltransferase, EC 2.3.1.79
   Acetyl-CoA + Maltose → CoA + Acetyl-maltose  (cytosol)
   Genes: GCF_001077695.1_assembly_NZ_JXRW01000012.1_49_CDS

3. ATP:D-fructose 6-phosphotransferase, EC 2.7.1.4, 2.7.1.1
   ATP + D-Fructose → ADP + H+ + D-fructose-6-phosphate  (cytosol)
   Genes: GCF_001077695.1_assembly_NZ_JXRW01000001.1_239_CDS

4. Glycerone phosphate phosphohydrolase (alkaline optimum), EC 3.1.3.2, 3.1.3.1
   H2O + Glycerone-phosphate → Phosphate + Glycerone  (cytosol)
   Genes: GCF_001077695.1_assembly_NZ_JXRW01000028.1_22_CDS

5. Maltodextrin phosphorylase (maltohexaose)
   Phosphate + Maltohexaose ⇌ Glucose-1-phosphate + Maltopentaose  (cytosol)
   Genes: GCF_001077695.1_assembly_NZ_JXRW01000061.1_14_CDS

6. Maltodextrin phosphorylase (maltopentaose)
   Phosphate + Maltopentaose ⇌ Glucose-1-phosphate + Maltotetraose  (cytosol)
   Genes: GCF_001077695.1_assembly_NZ_JXRW01000061.1_14_CDS